One subsystem of EMBL GEMs Staphylococcus sciuri FDAARGOS 285, a genome-scale metabolic model of Staphylococcus sciuri FDAARGOS 285: 39 reactions and 50 genes.
The model file names no subsystems; reactions are grouped by the subsystem or pathway that their identifiers have in BiGG, VMH, KEGG or MetaCyc, so a group may be only a fragment of its pathway.

1. Acetaldehyde reversible transport
   Acetaldehyde [extracellular space] <=> Acetaldehyde [cytosol]
   Genes: none (spontaneous)

2. N-acetylneuraminate proton symport
   N-Acetylneuraminate [extracellular space] + H+ [extracellular space] => N-Acetylneuraminate [cytosol] + H+ [cytosol]
   Genes: WP_058592460.1

3. L alanine reversible transport via proton symport
   L-Alanine [extracellular space] + H+ [extracellular space] <=> L-Alanine [cytosol] + H+ [cytosol]
   Genes: WP_058590805.1 or WP_058591124.1 or WP_058591319.1 or WP_058592524.1

4. Alanine-Sodium symporter
   L-Alanine [extracellular space] + Sodium [extracellular space] => L-Alanine [cytosol] + Sodium [cytosol]
   Genes: WP_058591124.1

5. D arabinose reversible transport
   D Arabinose [extracellular space] <=> D Arabinose [cytosol]

6. L arganine reversible transport via proton symport
   L-Arginine [extracellular space] + H+ [extracellular space] => L-Arginine [cytosol] + H+ [cytosol]
   Genes: WP_088592142.1

7. Lysine/Cadaverine antiporter
   1,5-Diaminopentane [cytosol] + H+ [extracellular space] + L-Lysine [extracellular space] => H+ [cytosol] + L-Lysine [cytosol] + 1,5-Diaminopentane [extracellular space]

8. Choline transport via proton symport
   Choline [extracellular space] + H+ [extracellular space] <=> Choline [cytosol] + H+ [cytosol]
   Genes: WP_048540517.1

9. Citrate transport via succinate antiport
   Succinate [cytosol] + Citrate [extracellular space] => Citrate [cytosol] + Succinate [extracellular space]
   Genes: WP_048542929.1

10. CO2 transporter via diffusion
   CO2 [extracellular space] <=> CO2 [cytosol]
   Genes: none (spontaneous)

11. Cytidine transport in via sodium symport
   Cytidine [extracellular space] + Sodium [extracellular space] => Cytidine [cytosol] + Sodium [cytosol]
   Genes: WP_025904840.1 or WP_048541811.1

12. Deoxyribose transport via ABC system
   ATP [cytosol] + H2O [cytosol] + Deoxyribose [extracellular space] => ADP [cytosol] + H+ [cytosol] + Phosphate [cytosol] + Deoxyribose [cytosol]
   Genes: WP_025906404.1 and WP_048540992.1 and WP_088592220.1 and WP_088592221.1

13. Ethanolamine transport via diffusion  extracellular
   Ethanolamine [extracellular space] <=> Ethanolamine [cytosol]

14. Glyceraldehyde facilitated diffusion
   D-Glyceraldehyde [extracellular space] <=> D-Glyceraldehyde [cytosol]
   Genes: WP_048542691.1

15. Glycerol transport via channel
   Glycerol [cytosol] <=> Glycerol [extracellular space]
   Genes: WP_048542691.1

16. Glycine reversible transport via proton symport
   Glycine [extracellular space] + H+ [extracellular space] <=> Glycine [cytosol] + H+ [cytosol]
   Genes: WP_058590689.1 or WP_058590805.1 or WP_058591124.1

17. Guanine reversible transport via proton symport
   Guanine [extracellular space] + H+ [extracellular space] => Guanine [cytosol] + H+ [cytosol]
   Genes: WP_084755802.1

18. H2O transport via diffusion
   H2O [extracellular space] <=> H2O [cytosol]
   Genes: WP_088592811.1 (can also be spontaneous)

19. H2St
   Hydrogen sulfide [extracellular space] <=> Hydrogen sulfide [cytosol]
   Genes: none (spontaneous)

20. Hypoxanthine reversible transport via proton symport
   H+ [extracellular space] + Hypoxanthine [extracellular space] => H+ [cytosol] + Hypoxanthine [cytosol]
   Genes: WP_084755802.1

21. Potassium reversible transport  via proton symport
   H+ [extracellular space] + Potassium [extracellular space] => H+ [cytosol] + Potassium [cytosol]
   Genes: WP_025905183.1

22. Lactose transport via proton symport
   H+ [extracellular space] + Lactose [extracellular space] <=> H+ [cytosol] + Lactose [cytosol]

23. L lactate reversible transport via proton symport
   H+ [extracellular space] + L-Lactate [extracellular space] <=> H+ [cytosol] + L-Lactate [cytosol]
   Genes: WP_088592183.1

24. L lysine reversible transport via proton symport
   H+ [extracellular space] + L-Lysine [extracellular space] => H+ [cytosol] + L-Lysine [cytosol]
   Genes: WP_048543154.1 or WP_058592097.1

25. Mannose-6-phosphate transport via phosphate antiport
   2 Phosphate [cytosol] + D-Mannose 6-phosphate [extracellular space] => D-Mannose 6-phosphate [cytosol] + 2 Phosphate [extracellular space]
   Genes: WP_075578299.1

26. Sodium proton antiporter  HNA is 11
   Sodium [cytosol] + H+ [extracellular space] => H+ [cytosol] + Sodium [extracellular space]
   Genes: WP_025904690.1 or WP_048541173.1 or WP_058592506.1 or WP_078354918.1 or WP_084755758.1 or (WP_025904690.1 and WP_025904692.1 and WP_025904694.1 and WP_025906014.1 and WP_048540139.1 and WP_058592208.1 and WP_088592457.1) or (WP_025904690.1 and WP_025904692.1 and WP_025904694.1 and WP_025906014.1 and WP_048540139.1 and WP_088592457.1 and WP_088592459.1) or (WP_025904690.1 and WP_025904692.1 and WP_025904694.1 and WP_025906014.1 and WP_058592208.1 and WP_078355149.1 and WP_088592457.1) or (WP_025904690.1 and WP_025904692.1 and WP_025904694.1 and WP_025906014.1 and WP_078355149.1 and WP_088592457.1 and WP_088592459.1) or (WP_025904690.1 and WP_025904692.1 and WP_025904694.1 and WP_048540139.1 and WP_058592208.1 and WP_088592457.1 and WP_088592458.1) or (WP_025904690.1 and WP_025904692.1 and WP_025904694.1 and WP_048540139.1 and WP_088592457.1 and WP_088592458.1 and WP_088592459.1) or (WP_025904690.1 and WP_025904692.1 and WP_025904694.1 and WP_058592208.1 and WP_078355149.1 and WP_088592457.1 and WP_088592458.1) or (WP_025904690.1 and WP_025904692.1 and WP_025904694.1 and WP_078355149.1 and WP_088592457.1 and WP_088592458.1 and WP_088592459.1) or (WP_025904690.1 and WP_025904692.1 and WP_025906014.1 and WP_048540042.1 and WP_048540139.1 and WP_058592208.1 and WP_088592457.1) or (WP_025904690.1 and WP_025904692.1 and WP_025906014.1 and WP_048540042.1 and WP_048540139.1 and WP_088592457.1 and WP_088592459.1) or (WP_025904690.1 and WP_025904692.1 and WP_025906014.1 and WP_048540042.1 and WP_058592208.1 and WP_078355149.1 and WP_088592457.1) or (WP_025904690.1 and WP_025904692.1 and WP_025906014.1 and WP_048540042.1 and WP_078355149.1 and WP_088592457.1 and WP_088592459.1) or (WP_025904690.1 and WP_025904692.1 and WP_048540042.1 and WP_048540139.1 and WP_058592208.1 and WP_088592457.1 and WP_088592458.1) or (WP_025904690.1 and WP_025904692.1 and WP_048540042.1 and WP_048540139.1 and WP_088592457.1 and WP_088592458.1 and WP_088592459.1) or (WP_025904690.1 and WP_025904692.1 and WP_048540042.1 and WP_058592208.1 and WP_078355149.1 and WP_088592457.1 and WP_088592458.1) or (WP_025904690.1 and WP_025904692.1 and WP_048540042.1 and WP_078355149.1 and WP_088592457.1 and WP_088592458.1 and WP_088592459.1) or (WP_025904690.1 and WP_025904694.1 and WP_025906014.1 and WP_048540046.1 and WP_048540139.1 and WP_058592208.1 and WP_088592457.1) or (WP_025904690.1 and WP_025904694.1 and WP_025906014.1 and WP_048540046.1 and WP_048540139.1 and WP_088592457.1 and WP_088592459.1) or (WP_025904690.1 and WP_025904694.1 and WP_025906014.1 and WP_048540046.1 and WP_058592208.1 and WP_078355149.1 and WP_088592457.1) or (WP_025904690.1 and WP_025904694.1 and WP_025906014.1 and WP_048540046.1 and WP_078355149.1 and WP_088592457.1 and WP_088592459.1) or (WP_025904690.1 and WP_025904694.1 and WP_048540046.1 and WP_048540139.1 and WP_058592208.1 and WP_088592457.1 and WP_088592458.1) or (WP_025904690.1 and WP_025904694.1 and WP_048540046.1 and WP_048540139.1 and WP_088592457.1 and WP_088592458.1 and WP_088592459.1) or (WP_025904690.1 and WP_025904694.1 and WP_048540046.1 and WP_058592208.1 and WP_078355149.1 and WP_088592457.1 and WP_088592458.1) or (WP_025904690.1 and WP_025904694.1 and WP_048540046.1 and WP_078355149.1 and WP_088592457.1 and WP_088592458.1 and WP_088592459.1) or (WP_025904690.1 and WP_025906014.1 and WP_048540042.1 and WP_048540046.1 and WP_048540139.1 and WP_058592208.1 and WP_088592457.1) or (WP_025904690.1 and WP_025906014.1 and WP_048540042.1 and WP_048540046.1 and WP_048540139.1 and WP_088592457.1 and WP_088592459.1) or (WP_025904690.1 and WP_025906014.1 and WP_048540042.1 and WP_048540046.1 and WP_058592208.1 and WP_078355149.1 and WP_088592457.1) or (WP_025904690.1 and WP_025906014.1 and WP_048540042.1 and WP_048540046.1 and WP_078355149.1 and WP_088592457.1 and WP_088592459.1) or (WP_025904690.1 and WP_048540042.1 and WP_048540046.1 and WP_048540139.1 and WP_058592208.1 and WP_088592457.1 and WP_088592458.1) or (WP_025904690.1 and WP_048540042.1 and WP_048540046.1 and WP_048540139.1 and WP_088592457.1 and WP_088592458.1 and WP_088592459.1) or (WP_025904690.1 and WP_048540042.1 and WP_048540046.1 and WP_058592208.1 and WP_078355149.1 and WP_088592457.1 and WP_088592458.1) or (WP_025904690.1 and WP_048540042.1 and WP_048540046.1 and WP_078355149.1 and WP_088592457.1 and WP_088592458.1 and WP_088592459.1) or (WP_025904692.1 and WP_025904694.1 and WP_025906003.1 and WP_025906014.1 and WP_048540139.1 and WP_058592208.1 and WP_088592457.1) or (WP_025904692.1 and WP_025904694.1 and WP_025906003.1 and WP_025906014.1 and WP_048540139.1 and WP_088592457.1 and WP_088592459.1) or (WP_025904692.1 and WP_025904694.1 and WP_025906003.1 and WP_025906014.1 and WP_058592208.1 and WP_078355149.1 and WP_088592457.1) or (WP_025904692.1 and WP_025904694.1 and WP_025906003.1 and WP_025906014.1 and WP_078355149.1 and WP_088592457.1 and WP_088592459.1) or (WP_025904692.1 and WP_025904694.1 and WP_025906003.1 and WP_048540139.1 and WP_058592208.1 and WP_088592457.1 and WP_088592458.1) or (WP_025904692.1 and WP_025904694.1 and WP_025906003.1 and WP_048540139.1 and WP_088592457.1 and WP_088592458.1 and WP_088592459.1) or (WP_025904692.1 and WP_025904694.1 and WP_025906003.1 and WP_058592208.1 and WP_078355149.1 and WP_088592457.1 and WP_088592458.1) or (WP_025904692.1 and WP_025904694.1 and WP_025906003.1 and WP_078355149.1 and WP_088592457.1 and WP_088592458.1 and WP_088592459.1) or (WP_025904692.1 and WP_025906003.1 and WP_025906014.1 and WP_048540042.1 and WP_048540139.1 and WP_058592208.1 and WP_088592457.1) or (WP_025904692.1 and WP_025906003.1 and WP_025906014.1 and WP_048540042.1 and WP_048540139.1 and WP_088592457.1 and WP_088592459.1) or (WP_025904692.1 and WP_025906003.1 and WP_025906014.1 and WP_048540042.1 and WP_058592208.1 and WP_078355149.1 and WP_088592457.1) or (WP_025904692.1 and WP_025906003.1 and WP_025906014.1 and WP_048540042.1 and WP_078355149.1 and WP_088592457.1 and WP_088592459.1) or (WP_025904692.1 and WP_025906003.1 and WP_048540042.1 and WP_048540139.1 and WP_058592208.1 and WP_088592457.1 and WP_088592458.1) or (WP_025904692.1 and WP_025906003.1 and WP_048540042.1 and WP_048540139.1 and WP_088592457.1 and WP_088592458.1 and WP_088592459.1) or (WP_025904692.1 and WP_025906003.1 and WP_048540042.1 and WP_058592208.1 and WP_078355149.1 and WP_088592457.1 and WP_088592458.1) or (WP_025904692.1 and WP_025906003.1 and WP_048540042.1 and WP_078355149.1 and WP_088592457.1 and WP_088592458.1 and WP_088592459.1) or (WP_025904694.1 and WP_025906003.1 and WP_025906014.1 and WP_048540046.1 and WP_048540139.1 and WP_058592208.1 and WP_088592457.1) or (WP_025904694.1 and WP_025906003.1 and WP_025906014.1 and WP_048540046.1 and WP_048540139.1 and WP_088592457.1 and WP_088592459.1) or (WP_025904694.1 and WP_025906003.1 and WP_025906014.1 and WP_048540046.1 and WP_058592208.1 and WP_078355149.1 and WP_088592457.1) or (WP_025904694.1 and WP_025906003.1 and WP_025906014.1 and WP_048540046.1 and WP_078355149.1 and WP_088592457.1 and WP_088592459.1) or (WP_025904694.1 and WP_025906003.1 and WP_048540046.1 and WP_048540139.1 and WP_058592208.1 and WP_088592457.1 and WP_088592458.1) or (WP_025904694.1 and WP_025906003.1 and WP_048540046.1 and WP_048540139.1 and WP_088592457.1 and WP_088592458.1 and WP_088592459.1) or (WP_025904694.1 and WP_025906003.1 and WP_048540046.1 and WP_058592208.1 and WP_078355149.1 and WP_088592457.1 and WP_088592458.1) or (WP_025904694.1 and WP_025906003.1 and WP_048540046.1 and WP_078355149.1 and WP_088592457.1 and WP_088592458.1 and WP_088592459.1) or (WP_025906003.1 and WP_025906014.1 and WP_048540042.1 and WP_048540046.1 and WP_048540139.1 and WP_058592208.1 and WP_088592457.1) or (WP_025906003.1 and WP_025906014.1 and WP_048540042.1 and WP_048540046.1 and WP_048540139.1 and WP_088592457.1 and WP_088592459.1) or (WP_025906003.1 and WP_025906014.1 and WP_048540042.1 and WP_048540046.1 and WP_058592208.1 and WP_078355149.1 and WP_088592457.1) or (WP_025906003.1 and WP_025906014.1 and WP_048540042.1 and WP_048540046.1 and WP_078355149.1 and WP_088592457.1 and WP_088592459.1) or (WP_025906003.1 and WP_048540042.1 and WP_048540046.1 and WP_048540139.1 and WP_058592208.1 and WP_088592457.1 and WP_088592458.1) or (WP_025906003.1 and WP_048540042.1 and WP_048540046.1 and WP_048540139.1 and WP_088592457.1 and WP_088592458.1 and WP_088592459.1) or (WP_025906003.1 and WP_048540042.1 and WP_048540046.1 and WP_058592208.1 and WP_078355149.1 and WP_088592457.1 and WP_088592458.1) or (WP_025906003.1 and WP_048540042.1 and WP_048540046.1 and WP_078355149.1 and WP_088592457.1 and WP_088592458.1 and WP_088592459.1)

27. Sodium proton antiporter (H:NA is 1.5)
   2 Sodium [cytosol] + 3 H+ [extracellular space] => 3 H+ [cytosol] + 2 Sodium [extracellular space]
   Genes: WP_058591656.1 or WP_084754936.1 or WP_084756233.1

28. Ammonia reversible transport
   Ammonium [extracellular space] <=> Ammonium [cytosol]
   Genes: WP_078354974.1 (can also be spontaneous)

29. NO transport (diffusion)
   Nitric oxide [extracellular space] <=> Nitric oxide [cytosol]

30. O2 transport  diffusion
   O2 [extracellular space] <=> O2 [cytosol]
   Genes: none (spontaneous)

31. Phosphate reversible transport via symport
   H+ [extracellular space] + Phosphate [extracellular space] <=> H+ [cytosol] + Phosphate [cytosol]
   Genes: WP_048541261.1

32. Pantothenate reversible transport via proton symport
   H+ [extracellular space] + (R)-Pantothenate [extracellular space] <=> H+ [cytosol] + (R)-Pantothenate [cytosol]
   Genes: WP_048541185.1

33. L proline reversible transport via proton symport
   H+ [extracellular space] + L-Proline [extracellular space] <=> H+ [cytosol] + L-Proline [cytosol]
   Genes: WP_078354955.1

34. Na+/Proline-L symporter
   Sodium [extracellular space] + L-Proline [extracellular space] => Sodium [cytosol] + L-Proline [cytosol]
   Genes: WP_048540661.1

35. Spermidine transport out via proton antiport
   Spermidine [cytosol] + H+ [extracellular space] => H+ [cytosol] + Spermidine [extracellular space]
   Genes: WP_088592515.1

36. Thymidine transport in via sodium symport
   Sodium [extracellular space] + Thymidine [extracellular space] => Sodium [cytosol] + Thymidine [cytosol]
   Genes: WP_025904840.1 or WP_048541811.1

37. Urea transport via facilitate diffusion
   Urea [extracellular space] <=> Urea [cytosol]
   Genes: WP_048542691.1

38. Uridine transport in via sodium symport
   Sodium [extracellular space] + Uridine [extracellular space] => Sodium [cytosol] + Uridine [cytosol]
   Genes: WP_025904840.1 or WP_048541811.1

39. Xanthine reversible transport
   Xanthine [extracellular space] <=> Xanthine [cytosol]
   Genes: WP_048540250.1

Genes: WP_058592460.1, WP_058590805.1, WP_058591124.1, WP_058591319.1, WP_058592524.1, WP_088592142.1, WP_048540517.1, WP_048542929.1, WP_025904840.1, WP_048541811.1, WP_025906404.1, WP_048540992.1, WP_088592220.1, WP_088592221.1, WP_048542691.1, WP_058590689.1, WP_084755802.1, WP_088592811.1, WP_025905183.1, WP_088592183.1, WP_048543154.1, WP_058592097.1, WP_075578299.1, WP_025904690.1, WP_048541173.1, WP_058592506.1, WP_078354918.1, WP_084755758.1, WP_025904692.1, WP_025904694.1, WP_025906014.1, WP_048540139.1, WP_058592208.1, WP_088592457.1, WP_088592459.1, WP_078355149.1, WP_088592458.1, WP_048540042.1, WP_048540046.1, WP_025906003.1, WP_058591656.1, WP_084754936.1, WP_084756233.1, WP_078354974.1, WP_048541261.1, WP_048541185.1, WP_078354955.1, WP_048540661.1, WP_088592515.1, WP_048540250.1

Subsystem: Transport, extracellular